Pathway: Biosynthesis of siderophore group nonribosomal peptides - Bacillus thuringiensis serovar chinensis CT-43
KEGG pathway btc01053
Organism: Bacillus thuringiensis serovar chinensis CT-43 (Prokaryotes > Bacteria > Bacilli > Bacillus)
Derived from the reference map by orthology, which does not show that the pathway is active here.
Class: Metabolism > Metabolism of terpenoids and polyketides

[Reactions]
- Chorismate <=> Isochorismate (R01717, EC 5.4.4.2). Catalysed by isochorismate synthase: bacC (CT43_CH2266); menaquinone-specific isochorismate synthase: menF (CT43_CH4881).
- Isochorismate => (2S,3S)-2,3-Dihydro-2,3-dihydroxybenzoate. Isochorismate + H2O <=> (2S,3S)-2,3-Dihydro-2,3-dihydroxybenzoate + Pyruvate (R03037, EC 3.3.2.1). Catalysed by bifunctional isochorismate lyase / aryl carrier protein: bacB (CT43_CH2268).
- (2S,3S)-2,3-Dihydro-2,3-dihydroxybenzoate => 2,3-Dihydroxybenzoate. (2S,3S)-2,3-Dihydro-2,3-dihydroxybenzoate + NAD+ <=> 2,3-Dihydroxybenzoate + NADH + H+ (R01505, EC 1.3.1.28). Catalysed by 2,3-dihydro-2,3-dihydroxybenzoate dehydrogenase: bacA (CT43_CH2265).
- 2,3-Dihydroxybenzoate => Enterochelin. 6 ATP + 3 2,3-Dihydroxybenzoate + 3 L-Serine <=> Enterochelin + 6 AMP + 6 Diphosphate (R07644, EC 6.3.2.14). Catalysed by bifunctional isochorismate lyase / aryl carrier protein: bacB; 2,3-dihydroxybenzoate---[aryl-carrier protein] ligase: bacE (CT43_CH2267).

[Other genes on the map]
- bacF (CT43_CH2269): glycine-AMP ligase [K04780; EC 6.2.1.66]

[Compounds on the reference map, across all species]
(2S,3S)-2,3-Dihydro-2,3-dihydroxybenzoate; 3,4-Dihydroxybenzoyl-[aryl-carrier protein]; (3,4-Dihydroxybenzoyl)adenylate; N1-(3,4-Dihydroxybenzoyl)-N8-citryl spermidine; N8,N'8-Citryl-bis(spermidine); N1-(3,4-Dihydroxybenzoyl)-N8,N'8-citryl-bis(spermidine)

[Related pathways]
- Phenylalanine, tyrosine and tryptophan biosynthesis
